Organism: Escherichia coli str. K-12 substr. MG1655
Category: Metabolite Pathway / Metabolic

Summary:
Phospholipids are membrane components in E. coli. The major phospholipids of E. coli are phosphatidylethanolamine, phosphatidylglycerol, and cardiolipin. All phospholipids contain sn-glycerol-3-phosphate esterified with fatty acids at the sn-1 and sn-2 positions. The reaction starts from a glycerone phosphate (dihydroxyacetone phosphate) produced in glycolysis. The glycerone phosphate is transformed into an sn-glycerol 3-phosphate (glycerol 3 phosphate) by NADPH-driven glycerol-3-phosphate dehydrogenase. sn-Glycerol 3-phosphate is transformed to a 1-acyl-sn-glycerol 3-phosphate (lysophosphatidic acid). This can be achieved by an sn-glycerol-3-phosphate acyltransferase that interacts either with a long-chain acyl-CoA or with an acyl-[acp]. The 1-acyl-sn-glycerol 3-phosphate is transformed into a 1,2-diacyl-sn-glycerol 3-phosphate (phosphatidic acid) through a 1-acylglycerol-3-phosphate O-acyltransferase. This compound is then converted into a CPD-diacylglycerol through a CTP phosphatidate cytididyltransferase. CPD-diacylglycerol can be transformed either into an L-1-phosphatidylserine or an L-1-phosphatidylglycerol-phosphate through a phosphatidylserine synthase or a phosphatidylglycerophosphate synthase, respectively. The L-1-phosphatidylserine transforms into L-1-phosphatidylethanolamine through a phosphatidylserine decarboxylase. On the other hand, L-1-phosphatidylglycerol-phosphate gets transformed into an L-1-phosphatidyl-glycerol through a phosphatidylglycerophosphatase. These 2 products combine to produce a cardiolipin and an ethanolamine. The L-1 phosphatidyl-glycerol can also interact with cardiolipin synthase resulting in a glycerol and a cardiolipin.

References:
PMID 8041620, PMID 9278503, PMID 16738553, PMID 10074094, PMID 6251087, PMID 6997313, PMID 1557036, PMID 2995358, PMID 2002065, PMID 9205837, PMID 3042771, PMID 7610040, PMID 3003065, PMID 8195097, PMID 9097040, PMID 2846511, PMID 8940025

Pathway: Phospholipid Biosynthesis CL(14:0/16:0/14:0/16:1(9Z)) (SMP0593426)